Fatty acid biosynthesis - Vibrio sp. sp1
KEGG pathway vip00061
Organism: Vibrio sp. sp1 (Prokaryotes > Bacteria > other Gammaproteobacteria > Vibrio)
Derived from the reference map by orthology, which does not show that the pathway is active here.
Class: Metabolism > Lipid metabolism

Fatty acid biosynthesis, elongation (module M00083, complete in this genome)
1. Acetyl-[acyl-carrier protein] + Malonyl-[acyl-carrier protein] => Acetoacetyl-[acp]. Acetyl-[acyl-carrier protein] + Malonyl-[acyl-carrier protein] <=> Acetoacetyl-[acp] + CO2 + Acyl-carrier protein (R04355, EC 2.3.1.179, 2.3.1.41). Catalysed by 3-oxoacyl-[acyl-carrier-protein] synthase I: fabB (H9L11_02095), H9L11_11445; 3-oxoacyl-[acyl-carrier-protein] synthase II: fabF (H9L11_01465), H9L11_11430.
2. Acetoacetyl-[acp] <=> (3R)-3-Hydroxybutanoyl-[acyl-carrier protein]. (3R)-3-Hydroxybutanoyl-[acyl-carrier protein] + NADP+ <=> Acetoacetyl-[acp] + NADPH + H+ (R04533, EC 1.1.1.100). Catalysed by 3-oxoacyl-[acyl-carrier protein] reductase: fabG (H9L11_01475), fabG (H9L11_11435), H9L11_20080, H9L11_22215, fabG (H9L11_23340).
3. (3R)-3-Hydroxybutanoyl-[acyl-carrier protein] <=> But-2-enoyl-[acyl-carrier protein]. (3R)-3-Hydroxybutanoyl-[acyl-carrier protein] <=> But-2-enoyl-[acyl-carrier protein] + H2O (R04428, EC 4.2.1.59). Catalysed by 3-hydroxyacyl-[acyl-carrier protein] dehydratase / trans-2-decenoyl-[acyl-carrier protein] isomerase: fabA (H9L11_15020); 3-hydroxyacyl-[acyl-carrier-protein] dehydratase: fabZ (H9L11_02675).
4. But-2-enoyl-[acyl-carrier protein] <=> Butyryl-[acp]. Butyryl-[acp] + NAD+ <=> But-2-enoyl-[acyl-carrier protein] + NADH + H+ (R04429, EC 1.3.1.9). Catalysed by enoyl-[acyl-carrier protein] reductase / trans-2-enoyl-CoA reductase (NAD+): H9L11_13010, H9L11_21180.
5. Butyryl-[acp] + Malonyl-[acyl-carrier protein] => 3-Oxohexanoyl-[acp]. Butyryl-[acp] + Malonyl-[acyl-carrier protein] <=> 3-Oxohexanoyl-[acp] + CO2 + Acyl-carrier protein (R04952, EC 2.3.1.179, 2.3.1.41). Catalysed by 3-oxoacyl-[acyl-carrier-protein] synthase I: fabB, H9L11_11445; 3-oxoacyl-[acyl-carrier-protein] synthase II: fabF, H9L11_11430.
6. 3-Oxohexanoyl-[acp] <=> (3R)-3-Hydroxyhexanoyl-[acyl-carrier protein]. (3R)-3-Hydroxyhexanoyl-[acyl-carrier protein] + NADP+ <=> 3-Oxohexanoyl-[acp] + NADPH + H+ (R04953, EC 1.1.1.100). Catalysed by 3-oxoacyl-[acyl-carrier protein] reductase: fabG, H9L11_20080, H9L11_22215.
7. (3R)-3-Hydroxyhexanoyl-[acyl-carrier protein] <=> trans-Hex-2-enoyl-[acp]. (3R)-3-Hydroxyhexanoyl-[acyl-carrier protein] <=> trans-Hex-2-enoyl-[acp] + H2O (R04954, EC 4.2.1.59). Catalysed by 3-hydroxyacyl-[acyl-carrier protein] dehydratase / trans-2-decenoyl-[acyl-carrier protein] isomerase: fabA; 3-hydroxyacyl-[acyl-carrier-protein] dehydratase: fabZ.
8. trans-Hex-2-enoyl-[acp] <=> Hexanoyl-[acp]. Hexanoyl-[acp] + NAD+ <=> trans-Hex-2-enoyl-[acp] + NADH + H+ (R04955, EC 1.3.1.9). Catalysed by enoyl-[acyl-carrier protein] reductase / trans-2-enoyl-CoA reductase (NAD+): H9L11_13010, H9L11_21180.
9. Hexanoyl-[acp] + Malonyl-[acyl-carrier protein] => 3-Oxooctanoyl-[acp]. Hexanoyl-[acp] + Malonyl-[acyl-carrier protein] <=> 3-Oxooctanoyl-[acp] + CO2 + Acyl-carrier protein (R04957, EC 2.3.1.179, 2.3.1.41). Catalysed by 3-oxoacyl-[acyl-carrier-protein] synthase I: fabB, H9L11_11445; 3-oxoacyl-[acyl-carrier-protein] synthase II: fabF, H9L11_11430.
10. 3-Oxooctanoyl-[acp] <=> (3R)-3-Hydroxyoctanoyl-[acyl-carrier protein]. (3R)-3-Hydroxyoctanoyl-[acyl-carrier protein] + NADP+ <=> 3-Oxooctanoyl-[acp] + NADPH + H+ (R04536, EC 1.1.1.100). Catalysed by 3-oxoacyl-[acyl-carrier protein] reductase: fabG, H9L11_20080, H9L11_22215.
11. (3R)-3-Hydroxyoctanoyl-[acyl-carrier protein] <=> trans-Oct-2-enoyl-[acp]. (3R)-3-Hydroxyoctanoyl-[acyl-carrier protein] <=> trans-Oct-2-enoyl-[acp] + H2O (R04537, EC 4.2.1.59). Catalysed by 3-hydroxyacyl-[acyl-carrier protein] dehydratase / trans-2-decenoyl-[acyl-carrier protein] isomerase: fabA; 3-hydroxyacyl-[acyl-carrier-protein] dehydratase: fabZ.
12. trans-Oct-2-enoyl-[acp] <=> Octanoyl-[acp]. Octanoyl-[acp] + NAD+ <=> trans-Oct-2-enoyl-[acp] + NADH + H+ (R04958, EC 1.3.1.9). Catalysed by enoyl-[acyl-carrier protein] reductase / trans-2-enoyl-CoA reductase (NAD+): H9L11_13010, H9L11_21180.
13. Octanoyl-[acp] + Malonyl-[acyl-carrier protein] => 3-Oxodecanoyl-[acp]. Octanoyl-[acp] + Malonyl-[acyl-carrier protein] <=> 3-Oxodecanoyl-[acp] + CO2 + Acyl-carrier protein (R04960, EC 2.3.1.179, 2.3.1.41). Catalysed by 3-oxoacyl-[acyl-carrier-protein] synthase I: fabB, H9L11_11445; 3-oxoacyl-[acyl-carrier-protein] synthase II: fabF, H9L11_11430.
14. 3-Oxodecanoyl-[acp] <=> (3R)-3-Hydroxydecanoyl-[acyl-carrier protein]. (3R)-3-Hydroxydecanoyl-[acyl-carrier protein] + NADP+ <=> 3-Oxodecanoyl-[acp] + NADPH (R04534, EC 1.1.1.100). Catalysed by 3-oxoacyl-[acyl-carrier protein] reductase: fabG, H9L11_20080, H9L11_22215.
15. (3R)-3-Hydroxydecanoyl-[acyl-carrier protein] <=> trans-Dec-2-enoyl-[acp]. (3R)-3-Hydroxydecanoyl-[acyl-carrier protein] <=> trans-Dec-2-enoyl-[acp] + H2O (R04535, EC 4.2.1.59). Catalysed by 3-hydroxyacyl-[acyl-carrier protein] dehydratase / trans-2-decenoyl-[acyl-carrier protein] isomerase: fabA; 3-hydroxyacyl-[acyl-carrier-protein] dehydratase: fabZ.
16. trans-Dec-2-enoyl-[acp] <=> Decanoyl-[acp]. Decanoyl-[acp] + NAD+ <=> trans-Dec-2-enoyl-[acp] + NADH + H+ (R04961, EC 1.3.1.9). Catalysed by enoyl-[acyl-carrier protein] reductase / trans-2-enoyl-CoA reductase (NAD+): H9L11_13010, H9L11_21180.
17. Decanoyl-[acp] + Malonyl-[acyl-carrier protein] => 3-Oxododecanoyl-[acp]. Decanoyl-[acp] + Malonyl-[acyl-carrier protein] <=> 3-Oxododecanoyl-[acp] + CO2 + Acyl-carrier protein (R04963, EC 2.3.1.179, 2.3.1.41). Catalysed by 3-oxoacyl-[acyl-carrier-protein] synthase I: fabB, H9L11_11445; 3-oxoacyl-[acyl-carrier-protein] synthase II: fabF, H9L11_11430.
18. 3-Oxododecanoyl-[acp] <=> (3R)-3-Hydroxydodecanoyl-[acyl-carrier protein]. (3R)-3-Hydroxydodecanoyl-[acyl-carrier protein] + NADP+ <=> 3-Oxododecanoyl-[acp] + NADPH + H+ (R04964, EC 1.1.1.100). Catalysed by 3-oxoacyl-[acyl-carrier protein] reductase: fabG, H9L11_20080, H9L11_22215.
19. (3R)-3-Hydroxydodecanoyl-[acyl-carrier protein] <=> trans-Dodec-2-enoyl-[acp]. (3R)-3-Hydroxydodecanoyl-[acyl-carrier protein] <=> trans-Dodec-2-enoyl-[acp] + H2O (R04965, EC 4.2.1.59). Catalysed by 3-hydroxyacyl-[acyl-carrier protein] dehydratase / trans-2-decenoyl-[acyl-carrier protein] isomerase: fabA; 3-hydroxyacyl-[acyl-carrier-protein] dehydratase: fabZ.
20. trans-Dodec-2-enoyl-[acp] <=> Dodecanoyl-[acyl-carrier protein]. Dodecanoyl-[acyl-carrier protein] + NAD+ <=> trans-Dodec-2-enoyl-[acp] + NADH + H+ (R04724, EC 1.3.1.9). Catalysed by enoyl-[acyl-carrier protein] reductase / trans-2-enoyl-CoA reductase (NAD+): H9L11_13010, H9L11_21180.
21. Dodecanoyl-[acyl-carrier protein] + Malonyl-[acyl-carrier protein] => 3-Oxotetradecanoyl-[acp]. Dodecanoyl-[acyl-carrier protein] + Malonyl-[acyl-carrier protein] <=> 3-Oxotetradecanoyl-[acp] + CO2 + Acyl-carrier protein (R04726, EC 2.3.1.179, 2.3.1.41). Catalysed by 3-oxoacyl-[acyl-carrier-protein] synthase I: fabB, H9L11_11445; 3-oxoacyl-[acyl-carrier-protein] synthase II: fabF, H9L11_11430.
22. 3-Oxotetradecanoyl-[acp] <=> (3R)-3-Hydroxytetradecanoyl-[acyl-carrier protein]. (3R)-3-Hydroxytetradecanoyl-[acyl-carrier protein] + NADP+ <=> 3-Oxotetradecanoyl-[acp] + NADPH + H+ (R04566, EC 1.1.1.100). Catalysed by 3-oxoacyl-[acyl-carrier protein] reductase: fabG, H9L11_20080, H9L11_22215.
23. (3R)-3-Hydroxytetradecanoyl-[acyl-carrier protein] <=> trans-Tetradec-2-enoyl-[acp]. (3R)-3-Hydroxytetradecanoyl-[acyl-carrier protein] <=> trans-Tetradec-2-enoyl-[acp] + H2O (R04568, EC 4.2.1.59). Catalysed by 3-hydroxyacyl-[acyl-carrier protein] dehydratase / trans-2-decenoyl-[acyl-carrier protein] isomerase: fabA; 3-hydroxyacyl-[acyl-carrier-protein] dehydratase: fabZ.
24. trans-Tetradec-2-enoyl-[acp] <=> Tetradecanoyl-[acp]. Tetradecanoyl-[acp] + NAD+ <=> trans-Tetradec-2-enoyl-[acp] + NADH + H+ (R04966, EC 1.3.1.9). Catalysed by enoyl-[acyl-carrier protein] reductase / trans-2-enoyl-CoA reductase (NAD+): H9L11_13010, H9L11_21180.
25. Tetradecanoyl-[acp] + Malonyl-[acyl-carrier protein] => 3-Oxohexadecanoyl-[acp]. Tetradecanoyl-[acp] + Malonyl-[acyl-carrier protein] <=> 3-Oxohexadecanoyl-[acp] + CO2 + Acyl-carrier protein (R04968, EC 2.3.1.179, 2.3.1.41). Catalysed by 3-oxoacyl-[acyl-carrier-protein] synthase I: fabB, H9L11_11445; 3-oxoacyl-[acyl-carrier-protein] synthase II: fabF, H9L11_11430.
26. 3-Oxohexadecanoyl-[acp] <=> (3R)-3-Hydroxypalmitoyl-[acyl-carrier protein]. (3R)-3-Hydroxypalmitoyl-[acyl-carrier protein] + NADP+ <=> 3-Oxohexadecanoyl-[acp] + NADPH + H+ (R04543, EC 1.1.1.100). Catalysed by 3-oxoacyl-[acyl-carrier protein] reductase: fabG, H9L11_20080, H9L11_22215.
27. (3R)-3-Hydroxypalmitoyl-[acyl-carrier protein] <=> trans-Hexadec-2-enoyl-[acp]. (3R)-3-Hydroxypalmitoyl-[acyl-carrier protein] <=> trans-Hexadec-2-enoyl-[acp] + H2O (R04544, EC 4.2.1.59). Catalysed by 3-hydroxyacyl-[acyl-carrier protein] dehydratase / trans-2-decenoyl-[acyl-carrier protein] isomerase: fabA; 3-hydroxyacyl-[acyl-carrier-protein] dehydratase: fabZ.
28. trans-Hexadec-2-enoyl-[acp] <=> Hexadecanoyl-[acp]. Hexadecanoyl-[acp] + NAD+ <=> trans-Hexadec-2-enoyl-[acp] + NADH + H+ (R04969, EC 1.3.1.9). Catalysed by enoyl-[acyl-carrier protein] reductase / trans-2-enoyl-CoA reductase (NAD+): H9L11_13010, H9L11_21180.

Fatty acid biosynthesis, initiation (module M00082, complete in this genome)
1. Acetyl-CoA <=> Malonyl-CoA. ATP + Acetyl-CoA + HCO3- <=> ADP + Orthophosphate + Malonyl-CoA (R00742, EC 6.4.1.2). Catalysed by acetyl-CoA carboxylase, biotin carboxylase subunit: accC (H9L11_05655); acetyl-CoA carboxylase carboxyl transferase subunit alpha: accA (H9L11_02650); acetyl-CoA carboxylase carboxyl transferase subunit beta: H9L11_02070, H9L11_19185; acetyl-CoA carboxylase biotin carboxyl carrier protein: H9L11_05650.
2. Malonyl-CoA => Malonyl-[acyl-carrier protein]. Malonyl-CoA + Acyl-carrier protein <=> CoA + Malonyl-[acyl-carrier protein] (R01626, EC 2.3.1.39). Catalysed by [acyl-carrier-protein] S-malonyltransferase: fabD (H9L11_01480).
3. From the substrate of step 1: Acetyl-CoA => Acetyl-[acyl-carrier protein]. Reaction R01624. No gene is listed for this step.
4. Acetyl-[acyl-carrier protein] + Malonyl-[acyl-carrier protein] => Acetoacetyl-[acp]. Reaction R04355 (fabB, H9L11_11445, fabF, H9L11_11430), as in step 1 of module M00083.
  Alternative to steps 3-4: Acetyl-CoA + Malonyl-[acyl-carrier protein] => Acetoacetyl-[acp]. Acetyl-CoA + Malonyl-[acyl-carrier protein] <=> Acetoacetyl-[acp] + CoA + CO2 (R10707, EC 2.3.1.180). Catalysed by 3-oxoacyl-[acyl-carrier-protein] synthase III: H9L11_01485, H9L11_02785, H9L11_20850.

Further reactions
  Hexadecanoic acid => Palmitoyl-CoA. ATP + Hexadecanoic acid + CoA <=> AMP + Palmitoyl-CoA + Diphosphate (R01280, EC 6.2.1.3). Catalysed by long-chain-fatty-acid---CoA ligase: H9L11_01040, H9L11_08715, fadD (H9L11_11370), H9L11_22375.
  Acyl-[acyl-carrier protein] + Malonyl-[acyl-carrier protein] => 3-Oxoacyl-[acyl-carrier protein]. Acyl-[acyl-carrier protein] + Malonyl-[acyl-carrier protein] <=> 3-Oxoacyl-[acyl-carrier protein] + CO2 + Acyl-carrier protein (R02768, EC 2.3.1.179, 2.3.1.41). Catalysed by 3-oxoacyl-[acyl-carrier-protein] synthase I: fabB, H9L11_11445; 3-oxoacyl-[acyl-carrier-protein] synthase II: fabF, H9L11_11430.
  3-Oxoacyl-[acyl-carrier protein] <=> (3R)-3-Hydroxyacyl-[acyl-carrier protein]. (3R)-3-Hydroxyacyl-[acyl-carrier protein] + NADP+ <=> 3-Oxoacyl-[acyl-carrier protein] + NADPH + H+ (R02767, EC 1.1.1.100). Catalysed by 3-oxoacyl-[acyl-carrier protein] reductase: fabG, H9L11_20080, H9L11_22215.
  (3R)-3-Hydroxyacyl-[acyl-carrier protein] <=> trans-2,3-Dehydroacyl-[acyl-carrier protein]. (3R)-3-Hydroxyacyl-[acyl-carrier protein] <=> trans-2,3-Dehydroacyl-[acyl-carrier protein] + H2O (R10208, EC 4.2.1.59). Catalysed by 3-hydroxyacyl-[acyl-carrier protein] dehydratase / trans-2-decenoyl-[acyl-carrier protein] isomerase: fabA; 3-hydroxyacyl-[acyl-carrier-protein] dehydratase: fabZ.
  trans-2,3-Dehydroacyl-[acyl-carrier protein] <=> Acyl-[acyl-carrier protein]. Acyl-[acyl-carrier protein] + NAD+ <=> trans-2,3-Dehydroacyl-[acyl-carrier protein] + NADH + H+ (R01403, EC 1.3.1.9). Catalysed by enoyl-[acyl-carrier protein] reductase / trans-2-enoyl-CoA reductase (NAD+): H9L11_13010, H9L11_21180.
  Hexadecanoyl-[acp] + Malonyl-[acyl-carrier protein] => 3-Oxostearoyl-[acp]. Hexadecanoyl-[acp] + Malonyl-[acyl-carrier protein] <=> 3-Oxostearoyl-[acp] + Acyl-carrier protein + CO2 (R07762, EC 2.3.1.179, 2.3.1.41). Catalysed by 3-oxoacyl-[acyl-carrier-protein] synthase I: fabB, H9L11_11445; 3-oxoacyl-[acyl-carrier-protein] synthase II: fabF, H9L11_11430.
  3-Oxostearoyl-[acp] <=> (3R)-3-Hydroxyoctadecanoyl-[acyl-carrier protein]. 3-Oxostearoyl-[acp] + NADPH + H+ <=> (3R)-3-Hydroxyoctadecanoyl-[acyl-carrier protein] + NADP+ (R07763, EC 1.1.1.100). Catalysed by 3-oxoacyl-[acyl-carrier protein] reductase: fabG, H9L11_20080, H9L11_22215.
  (3R)-3-Hydroxyoctadecanoyl-[acyl-carrier protein] <=> (2E)-Octadecenoyl-[acp]. (3R)-3-Hydroxyoctadecanoyl-[acyl-carrier protein] <=> (2E)-Octadecenoyl-[acp] + H2O (R07764, EC 2.3.1.-, 4.2.1.-). Catalysed by 3-hydroxyacyl-[acyl-carrier-protein] dehydratase: fabZ.
  trans-Dec-2-enoyl-[acp] <=> cis-Dec-3-enoyl-[acp] (R07639, EC 5.3.3.14). Catalysed by 3-hydroxyacyl-[acyl-carrier protein] dehydratase / trans-2-decenoyl-[acyl-carrier protein] isomerase: fabA.
  Long-chain fatty acid => Long-chain acyl-CoA. ATP + Long-chain fatty acid + CoA <=> AMP + Diphosphate + Long-chain acyl-CoA (R00390, EC 6.2.1.3). Catalysed by long-chain-fatty-acid---CoA ligase: H9L11_01040, H9L11_08715, fadD, H9L11_22375.

Other genes on the map
  acpP (H9L11_01470): (GenBank) acyl carrier protein [K02078]
  H9L11_11495: acyl carrier protein [K02078]
  H9L11_11500: acyl carrier protein [K02078]

Modules complete in this genome
  beta-Oxidation, acyl-CoA synthesis (M00086)
  Fatty acid biosynthesis, initiation (M00082)
  Fatty acid biosynthesis, elongation (M00083)
